Porphyrin and chlorophyll metabolism in Chlamydia psittaci 6BC
Subsystem of KBase model GCF_000204255.1, a genome-scale metabolic model of Chlamydia psittaci 6BC. It holds 21 reactions and 9 genes.
The model file names no subsystems; reactions are grouped by the subsystem or pathway that their identifiers have in BiGG, VMH, KEGG or MetaCyc, so a group may be only a fragment of its pathway.

- 4 H+ + UroporphyrinogenI ⇌ 4 CO2 + CoproporphyrinogenI in the cytosol. Uroporphyrinogen I carboxy-lyase (EC 4.1.1.37), encoded by hemE. KEGG R04972.
- 2 5-Aminolevulinate → 2 H2O + H+ + Porphobilinogen in the cytosol. 5-aminolevulinate hydro-lyase (adding 5-aminolevulinate and cyclizing; porphobilinogen-forming) (EC 4.2.1.24), encoded by hemB. KEGG R00036.
- H2O + 4 Porphobilinogen → 4 NH3 + Hydroxymethylbilane in the cytosol. porphobilinogen:(4-[2-carboxyethyl]-3-[carboxymethyl]pyrrol-2-yl)methyltransferase (hydrolysing) (EC 2.5.1.61, 4.3.1.8), encoded by G5O_RS06860. KEGG R00084.
- Hydroxymethylbilane → H2O + UroporphyrinogenIII in the cytosol. Hydroxymethylbilane hydro-lyase(cyclizing) (EC 4.2.1.75), no gene assigned. KEGG R03165.
- 4 H+ + UroporphyrinogenIII ⇌ 4 CO2 + CoproporphyrinogenIII in the cytosol. Uroporphyrinogen-III carboxy-lyase (EC 4.1.1.37), encoded by hemE. KEGG R03197.
- 2 S-Adenosyl-L-methionine + CoproporphyrinogenIII ⇌ 2 CO2 + 2 L-Methionine + ProtoporphyrinogenIX + 2 5'-Deoxyadenosine in the cytosol. coproporphyrinogen-III:S-adenosyl-L-methionine oxidoreductase(decarboxylating) (EC 1.3.98.3, 1.3.99.22), encoded by hemN. KEGG R06895.
- 3 O2 + 2 ProtoporphyrinogenIX ⇌ 6 H2O + 2 Protoporphyrin in the cytosol. Protoporphyrinogen-IX:oxygen oxidoreductase (EC 1.3.3.4), encoded by G5O_RS09525. KEGG R03222.
- Protoporphyrin + Fe2+ ⇌ Heme + 2 H+ in the cytosol. protoheme ferro-lyase (protoporphyrin-forming) (EC 4.99.1.1), encoded by hemH. KEGG R00310.
- 2 S-Adenosyl-L-methionine + UroporphyrinogenIII → 2 S-Adenosyl-homocysteine + H+ + Precorrin 2 in the cytosol. S-Adenosyl-L-methionine:uroporphyrin-III C-methyltransferase (EC 2.1.1.107), no gene assigned. KEGG R03194.
- NAD + Precorrin 2 → NADH + 2 H+ + Sirohydrochlorin in the cytosol. S-Adenosyl-L-methionine:uroporphyrin-III C-methyltransferase (EC 1.3.1.76), no gene assigned. KEGG R03947.
- Sirohydrochlorin + Fe2+ → 2 H+ + Siroheme in the cytosol. S-Adenosyl-L-methionine:uroporphyrin-III C-methyltransferase (EC 4.99.1.4), no gene assigned. KEGG R02864.
- 5-Aminolevulinate ⇌ L-Glutamate1-semialdehyde in the cytosol. (S)-4-Amino-5-oxopentanoate 4,5-aminomutase (EC 5.4.3.8), encoded by G5O_RS08295. KEGG R02272.
- NADPH + H+ + L-Glutamyl-tRNA-Glu ⇌ NADP + L-Glutamate1-semialdehyde + tRNA-Glu in the cytosol. L-glutamate-semialdehyde: NADP+ oxidoreductase(L-glutamyl-tRNA(Glu)-forming) (EC 1.2.1.70), encoded by G5O_RS05290. KEGG R04109.
- ATP + L-Glutamate + tRNA-Glu → PPi + AMP + H+ + L-Glutamyl-tRNA-Glu in the cytosol. L-Glutamate:tRNA(Glu) ligase (AMP-forming) (EC 6.1.1.17, 6.1.1.24), encoded by gltX. KEGG R05578.
- 2 H2O + 4 fe3 → O2 + 4 H+ + 4 Fe2+ in the cytosol. Fe(II):oxygen oxidoreductase (EC 1.16.3.1), no gene assigned. KEGG R00078.
- ATP + H+ + Cobinamide → Triphosphate + Adenosyl cobinamide in the cytosol. ATP:cobinamide Cobeta-adenosyltransferase (EC 2.5.1.17), no gene assigned. KEGG R07268.
- ATP + Adenosyl cobinamide → ADP + H+ + Adenosyl cobinamide phosphate in the cytosol. Adenosyl cobinamide kinase (EC 2.7.1.156), no gene assigned. KEGG R05221.
- GTP + Adenosyl cobinamide phosphate → PPi + H+ + Adenosylcobinamide-GDP in the cytosol. Adenosyl cobinamide phosphate guanyltransferase (EC 2.7.7.62), no gene assigned. KEGG R05222.
- alpha-Ribazole + Adenosylcobinamide-GDP → H+ + GMP + Calomide in the cytosol. Adenosylcobalamin 5'-phosphate synthase (EC 2.7.8.26), no gene assigned. KEGG R05223.
- Nicotinate ribonucleotide + Dimethylbenzimidazole → H+ + Niacin + alpha-Ribazole 5'-phosphate in the cytosol. Nicotinate-nucleotide:dimethylbenzimidazole phospho-D-ribosyltransferase (EC 2.4.2.21), no gene assigned. KEGG R04148.
- H2O + alpha-Ribazole 5'-phosphate → Phosphate + alpha-Ribazole in the cytosol. alpha-ribazole 5-phosphate phosphatase (EC 3.1.3.73), no gene assigned. KEGG R04594.